726.440 (emmamglass/PATHGENN): Lipoic acid metabolism
Organism: Haemophilus haemolyticus
3 reactions and 2 genes.
The model file names no subsystems; reactions are grouped by the subsystem or pathway that their identifiers have in BiGG, VMH, KEGG or MetaCyc, so a group may be only a fragment of its pathway.
Gene identifiers with a prefix, such as ece:Z5988, appear to be sequence matches in KEGG and can belong to other species.

- (R)-Lipoic acid + ATP => PPi + Lipoyl-AMP in the cytosol. ATP:lipoate adenylyltransferase (EC 2.7.7.63), encoded by ece:Z5988.
- Lipoyl-AMP + Apoprotein <=> AMP + Protein N6-(lipoyl)lysine + 2 H+ in the cytosol. rxn07585 (EC 2.7.7.63), encoded by ece:Z5988.
- Apoprotein + Octanoyl-ACP <=> Protein N6-(octanoyl)lysine + H+ + ACP in the cytosol. octanoyl-[acp]:protein N6-octanoyltransferase (EC 2.3.1.181), encoded by hhz:NCTC10839_01057.

Genes: ece:Z5988, hhz:NCTC10839_01057